# Nucleotide metabolism - Actinobacillus arthritidis
KEGG pathway aart01232
Organism: Actinobacillus arthritidis (Prokaryotes > Bacteria > other Gammaproteobacteria > Actinobacillus)
Genes are placed on KEGG's reference pathway by orthology. The organism may not use every step.
Class: Pathway map

Deoxyribonucleotide biosynthesis, ADP/GDP/CDP/UDP => dATP/dGTP/dCTP/dUTP (module M00053, complete in this genome):
1) ADP => dADP. dADP + Thioredoxin disulfide + H2O <=> Thioredoxin + ADP (R02017, EC 1.17.4.1). Catalysed by ribonucleoside-diphosphate reductase alpha chain: NYR89_00565; ribonucleoside-diphosphate reductase beta chain: NYR89_00560, nrdB (NYR89_05280).
2) dADP <=> dATP. ATP + dADP <=> ADP + dATP (R01137, EC 2.7.4.6). Catalysed by nucleoside-diphosphate kinase: ndk (NYR89_02330).
3) New starting compound: GDP => dGDP. dGDP + Thioredoxin disulfide + H2O <=> GDP + Thioredoxin (R02019, EC 1.17.4.1). Catalysed by ribonucleoside-diphosphate reductase alpha chain: NYR89_00565; ribonucleoside-diphosphate reductase beta chain: NYR89_00560, nrdB.
4) dGDP <=> dGTP. ATP + dGDP <=> ADP + dGTP (R01857, EC 2.7.4.6). Catalysed by nucleoside-diphosphate kinase: ndk.
5) New starting compound: CDP => dCDP. dCDP + Thioredoxin disulfide + H2O <=> Thioredoxin + CDP (R02024, EC 1.17.4.1). Catalysed by ribonucleoside-diphosphate reductase alpha chain: NYR89_00565; ribonucleoside-diphosphate reductase beta chain: NYR89_00560, nrdB.
6) dCDP <=> dCTP. ATP + dCDP <=> ADP + dCTP (R02326, EC 2.7.4.6). Catalysed by nucleoside-diphosphate kinase: ndk.
7) New starting compound: UDP <=> dUDP. dUDP + Thioredoxin disulfide + H2O <=> Thioredoxin + UDP (R02018, EC 1.17.4.1). Catalysed by ribonucleoside-diphosphate reductase alpha chain: NYR89_00565; ribonucleoside-diphosphate reductase beta chain: NYR89_00560, nrdB.
8) dUDP <=> dUTP. ATP + dUDP <=> ADP + dUTP (R02331, EC 2.7.4.6). Catalysed by nucleoside-diphosphate kinase: ndk.

Pyrimidine deoxyribonucleotide biosynthesis, UDP => dTTP (module M00938, complete in this genome):
1) UDP <=> dUDP. Reaction R02018 (NYR89_00565, NYR89_00560, nrdB), as in step 7 of module M00053.
2) dUDP <=> dUTP. Reaction R02331 (ndk), as in step 8 of module M00053.
3) dUTP => dUMP. dUTP + H2O <=> dUMP + Diphosphate (R02100, EC 3.6.1.23). Catalysed by dUTP diphosphatase: dut (NYR89_07315).
4) dUMP => dTMP. dUMP + 5,10-Methylenetetrahydrofolate <=> Dihydrofolate + dTMP (R02101, EC 2.1.1.45). Catalysed by thymidylate synthase: NYR89_06360.
5) dTMP => dTDP. ATP + dTMP <=> ADP + dTDP (R02094, EC 2.7.4.9). Catalysed by dTMP kinase: tmk (NYR89_08120).
6) dTDP <=> dTTP. ATP + dTDP <=> ADP + dTTP (R02093, EC 2.7.4.6). Catalysed by nucleoside-diphosphate kinase: ndk.

Pyrimidine ribonucleotide biosynthesis, UMP => UDP/UTP,CDP/CTP (module M00052, complete in this genome):
1) UMP <=> UDP. ATP + UMP <=> ADP + UDP (R00158, EC 2.7.4.22). Catalysed by uridylate kinase: pyrH (NYR89_03055).
2) UDP <=> UTP. ATP + UDP <=> ADP + UTP (R00156, EC 2.7.4.6). Catalysed by nucleoside-diphosphate kinase: ndk.
3) UTP => CTP. ATP + UTP + Ammonia <=> ADP + Orthophosphate + CTP (R00571, EC 6.3.4.2). Catalysed by CTP synthase: pyrG (NYR89_00505). Alternatively: ATP + UTP + L-Glutamine + H2O <=> ADP + Orthophosphate + CTP + L-Glutamate (R00573, EC 6.3.4.2). Catalysed by CTP synthase: pyrG.
4) CTP <=> CDP. ATP + CDP <=> ADP + CTP (R00570, EC 2.7.4.6). Catalysed by nucleoside-diphosphate kinase: ndk.

Adenine ribonucleotide degradation, AMP => Urate (module M00958, partly present):
1) AMP => IMP. Reaction R00181. No gene is listed for this step.
2) IMP => Inosine. IMP + H2O <=> Inosine + Orthophosphate (R01126, EC 3.1.3.5). Catalysed by 5'/3'-nucleotidase: surE (NYR89_07725); 5'-nucleotidase / UDP-sugar diphosphatase: ushA (NYR89_04190).
3) From the substrate of step 1: AMP => Adenosine. AMP + H2O <=> Adenosine + Orthophosphate (R00183, EC 3.1.3.5). Catalysed by 5'/3'-nucleotidase: surE; 5'-nucleotidase / UDP-sugar diphosphatase: ushA.
4) Adenosine => Inosine. Adenosine + H2O <=> Inosine + Ammonia (R01560, EC 3.5.4.4). Catalysed by adenosine deaminase: add (NYR89_00570); purine-nucleoside/S-methyl-5'-thioadenosine phosphorylase / adenosine deaminase: pgeF (NYR89_02785).
5) Inosine <=> Hypoxanthine. Inosine + Orthophosphate <=> Hypoxanthine + alpha-D-Ribose 1-phosphate (R01863, EC 2.4.2.1). Catalysed by purine-nucleoside/S-methyl-5'-thioadenosine phosphorylase / adenosine deaminase: pgeF.
6) Hypoxanthine => Xanthine. Reaction R01768 or R01769. No gene is listed for this step.
7) Xanthine => Urate. Reaction R02103 or R02107. No gene is listed for this step.

Adenine ribonucleotide biosynthesis, IMP => ADP,ATP (module M00049, partly present):
1) IMP => N6-(1,2-Dicarboxyethyl)-AMP. GTP + IMP + L-Aspartate <=> GDP + Orthophosphate + N6-(1,2-Dicarboxyethyl)-AMP (R01135, EC 6.3.4.4). Catalysed by adenylosuccinate synthase: purA (NYR89_01745).
2) N6-(1,2-Dicarboxyethyl)-AMP => AMP. Reaction R01083. No gene is listed for this step.
3) AMP <=> ADP. ATP + AMP <=> 2 ADP (R00127, EC 2.7.4.3). Catalysed by adenylate kinase: adk (NYR89_00255).
4) ADP <=> ATP. ATP + NDP <=> ADP + Nucleoside triphosphate (R00331, EC 2.7.4.6). Catalysed by nucleoside-diphosphate kinase: ndk.

Guanine ribonucleotide biosynthesis, IMP => GDP,GTP (module M00050, partly present):
1) IMP => Xanthosine 5'-phosphate. IMP + NAD+ + H2O <=> Xanthosine 5'-phosphate + NADH + H+ (R01130, EC 1.1.1.205). Catalysed by IMP dehydrogenase: guaB (NYR89_03300).
2) Xanthosine 5'-phosphate => GMP. Reaction R01230 or R01231. No gene is listed for this step.
3) GMP <=> GDP. ATP + GMP <=> ADP + GDP (R00332, EC 2.7.4.8). Catalysed by guanylate kinase: gmk (NYR89_05615).
4) GDP <=> GTP. ATP + GDP <=> ADP + GTP (R00330, EC 2.7.4.6). Catalysed by nucleoside-diphosphate kinase: ndk.

Guanine ribonucleotide degradation, GMP => Urate (module M00959, partly present):
1) GMP => Guanosine. GMP + H2O <=> Guanosine + Orthophosphate (R01227, EC 3.1.3.5). Catalysed by 5'/3'-nucleotidase: surE; 5'-nucleotidase / UDP-sugar diphosphatase: ushA.
2) Guanosine <=> Guanine. Guanosine + Orthophosphate <=> Guanine + alpha-D-Ribose 1-phosphate (R02147, EC 2.4.2.1). Catalysed by purine-nucleoside/S-methyl-5'-thioadenosine phosphorylase / adenosine deaminase: pgeF.
3) Guanine => Xanthine. Reaction R01676. No gene is listed for this step.
4) Xanthine => Urate. Reaction R02103 or R02107. No gene is listed for this step.

Further reactions:
AMP => Adenine. AMP + H2O <=> Adenine + D-Ribose 5-phosphate (R00182, EC 3.2.2.4). Catalysed by pyrimidine/purine-5'-nucleotide nucleosidase: ppnN (NYR89_00550).
Adenine <=> AMP. AMP + Diphosphate <=> Adenine + 5-Phospho-alpha-D-ribose 1-diphosphate (R00190, EC 2.4.2.7). Catalysed by adenine phosphoribosyltransferase: apt (NYR89_05565).
Hypoxanthine => IMP. IMP + Diphosphate <=> Hypoxanthine + 5-Phospho-alpha-D-ribose 1-diphosphate (R01132, EC 2.4.2.8). Catalysed by hypoxanthine phosphoribosyltransferase: hpt (NYR89_03750).
dGTP => Deoxyguanosine. dGTP + H2O <=> Deoxyguanosine + Triphosphate (R01856, EC 3.1.5.1). Catalysed by dGTPase: NYR89_02115.
dGMP => Deoxyguanosine. dGMP + H2O <=> Deoxyguanosine + Orthophosphate (R01968, EC 3.1.3.5). Catalysed by 5'/3'-nucleotidase: surE; 5'-nucleotidase / UDP-sugar diphosphatase: ushA.
Guanine => GMP. GMP + Diphosphate <=> Guanine + 5-Phospho-alpha-D-ribose 1-diphosphate (R01229, EC 2.4.2.8). Catalysed by hypoxanthine phosphoribosyltransferase: hpt.
dGMP <=> dGDP. ATP + dGMP <=> ADP + dGDP (R02090, EC 2.7.4.8). Catalysed by guanylate kinase: gmk.
CMP => Cytosine. CMP + H2O <=> Cytosine + D-Ribose 5-phosphate (R00510, EC 3.2.2.10). Catalysed by pyrimidine/purine-5'-nucleotide nucleosidase: ppnN.
Uracil => UMP. UMP + Diphosphate <=> Uracil + 5-Phospho-alpha-D-ribose 1-diphosphate (R00966, EC 2.4.2.9). Catalysed by pyrimidine operon attenuation protein / uracil phosphoribosyltransferase: pyrR (NYR89_04845).
UMP => Uridine. UMP + H2O <=> Uridine + Orthophosphate (R00963, EC 3.1.3.5, 3.1.3.-). Catalysed by 5'/3'-nucleotidase: surE; pyrimidine 5'-nucleotidase: yjjG (NYR89_06275); 5'-nucleotidase / UDP-sugar diphosphatase: ushA.
Uridine => UMP. ATP + Uridine <=> ADP + UMP (R00964, EC 2.7.1.48). Catalysed by uridine kinase: udk (NYR89_04570).
UMP => Uracil. UMP + H2O <=> Uracil + D-Ribose 5-phosphate (R12955, EC 3.2.2.10). Catalysed by pyrimidine/purine-5'-nucleotide nucleosidase: ppnN.
Uridine => UMP. GTP + Uridine <=> GDP + UMP (R00968, EC 2.7.1.48). Catalysed by uridine kinase: udk.
CMP => Cytidine. CMP + H2O <=> Cytidine + Orthophosphate (R00511, EC 3.1.3.5, 3.1.3.-). Catalysed by 5'/3'-nucleotidase: surE; pyrimidine 5'-nucleotidase: yjjG; 5'-nucleotidase / UDP-sugar diphosphatase: ushA.
Cytidine => CMP. ATP + Cytidine <=> ADP + CMP (R00513, EC 2.7.1.48). Catalysed by uridine kinase: udk.
CMP <=> CDP. ATP + CMP <=> ADP + CDP (R00512, EC 2.7.4.25). Catalysed by CMP/dCMP kinase: cmk (NYR89_03985).
Cytidine => CMP. GTP + Cytidine <=> GDP + CMP (R00517, EC 2.7.1.48). Catalysed by uridine kinase: udk.
Cytidine => Uridine. Cytidine + H2O <=> Uridine + Ammonia (R01878, EC 3.5.4.5). Catalysed by cytidine deaminase: cdd (NYR89_00125).
dUMP => dUDP. ATP + dUMP <=> ADP + dUDP (R02098, EC 2.7.4.9). Catalysed by dTMP kinase: tmk.
dUMP => Deoxyuridine. dUMP + H2O <=> Deoxyuridine + Orthophosphate (R02102, EC 3.1.3.5, 3.1.3.-). Catalysed by 5'/3'-nucleotidase: surE; pyrimidine 5'-nucleotidase: yjjG; 5'-nucleotidase / UDP-sugar diphosphatase: ushA.
Deoxyuridine => dUMP. ATP + Deoxyuridine <=> ADP + dUMP (R02099, EC 2.7.1.21). Catalysed by thymidine kinase: NYR89_03445.
dCMP => Deoxycytidine. dCMP + H2O <=> Deoxycytidine + Orthophosphate (R01664, EC 3.1.3.5, 3.1.3.-). Catalysed by 5'/3'-nucleotidase: surE; pyrimidine 5'-nucleotidase: yjjG; 5'-nucleotidase / UDP-sugar diphosphatase: ushA.
dCMP <=> dCDP. ATP + dCMP <=> ADP + dCDP (R01665, EC 2.7.4.25). Catalysed by CMP/dCMP kinase: cmk.
Deoxycytidine => Deoxyuridine. Deoxycytidine + H2O <=> Deoxyuridine + Ammonia (R02485, EC 3.5.4.5). Catalysed by cytidine deaminase: cdd.
dCTP => dUTP. dCTP + H2O <=> dUTP + Ammonia (R02325, EC 3.5.4.13). Catalysed by dCTP deaminase: dcd (NYR89_04575).
dTMP => Thymidine. dTMP + H2O <=> Thymidine + Orthophosphate (R01569, EC 3.1.3.5, 3.1.3.-). Catalysed by 5'/3'-nucleotidase: surE; pyrimidine 5'-nucleotidase: yjjG; 5'-nucleotidase / UDP-sugar diphosphatase: ushA.
Thymidine => dTMP. ATP + Thymidine <=> ADP + dTMP (R01567, EC 2.7.1.21). Catalysed by thymidine kinase: NYR89_03445.
dTMP => Thymine. dTMP + H2O <=> Thymine + 2-Deoxy-D-ribose 1-phosphate (R12956, EC 3.2.2.10). Catalysed by pyrimidine/purine-5'-nucleotide nucleosidase: ppnN.
Adenosine <=> Adenine. Adenosine + Orthophosphate <=> Adenine + alpha-D-Ribose 1-phosphate (R01561, EC 2.4.2.1). Catalysed by purine-nucleoside/S-methyl-5'-thioadenosine phosphorylase / adenosine deaminase: pgeF.
Xanthine => Xanthosine 5'-phosphate. Xanthosine 5'-phosphate + Diphosphate <=> Xanthine + 5-Phospho-alpha-D-ribose 1-diphosphate (R02142, EC 2.4.2.8). Catalysed by hypoxanthine phosphoribosyltransferase: hpt.
Xanthosine 5'-phosphate => Xanthosine. Xanthosine 5'-phosphate + H2O <=> Xanthosine + Orthophosphate (R02719, EC 3.1.3.5). Catalysed by 5'/3'-nucleotidase: surE; 5'-nucleotidase / UDP-sugar diphosphatase: ushA.
XTP => Xanthosine 5'-phosphate. XTP + H2O <=> Xanthosine 5'-phosphate + Diphosphate (R02720, EC 3.6.1.66). Catalysed by XTP/dITP diphosphohydrolase: rdgB (NYR89_04435).
dIDP <=> dITP. ATP + dIDP <=> ADP + dITP (R03530, EC 2.7.4.6). Catalysed by nucleoside-diphosphate kinase: ndk.
dITP => 2'-Deoxyinosine 5'-phosphate. dITP + H2O <=> 2'-Deoxyinosine 5'-phosphate + Diphosphate (R03531, EC 3.6.1.66). Catalysed by XTP/dITP diphosphohydrolase: rdgB.
2'-Deoxyinosine 5'-phosphate => Deoxyinosine. 2'-Deoxyinosine 5'-phosphate + H2O <=> Deoxyinosine + Orthophosphate (R12958, EC 3.1.3.5). Catalysed by 5'/3'-nucleotidase: surE; 5'-nucleotidase / UDP-sugar diphosphatase: ushA.
IDP <=> ITP. ATP + IDP <=> ADP + ITP (R00722, EC 2.7.4.6). Catalysed by nucleoside-diphosphate kinase: ndk.
dAMP <=> dADP. ATP + dAMP <=> ADP + dADP (R01547, EC 2.7.4.3). Catalysed by adenylate kinase: adk.
dAMP => Deoxyadenosine. dAMP + H2O <=> Deoxyadenosine + Orthophosphate (R02088, EC 3.1.3.5). Catalysed by 5'/3'-nucleotidase: surE; 5'-nucleotidase / UDP-sugar diphosphatase: ushA.
Deoxyadenosine => Deoxyinosine. Deoxyadenosine + H2O <=> Deoxyinosine + Ammonia (R02556, EC 3.5.4.4). Catalysed by adenosine deaminase: add.

Modules complete in this genome:
Pyrimidine ribonucleotide biosynthesis, UMP => UDP/UTP,CDP/CTP (M00052)
Deoxyribonucleotide biosynthesis, ADP/GDP/CDP/UDP => dATP/dGTP/dCTP/dUTP (M00053)
Pyrimidine deoxyribonucleotide biosynthesis, UDP => dTTP (M00938)
